EMBL GEMs Synergistes jonesii 78 1: Aromatic Compound degradation
Organism: Synergistes jonesii 78 1
5 reactions and 4 genes.
The model file names no subsystems; reactions are grouped by the subsystem or pathway that their identifiers have in BiGG, VMH, KEGG or MetaCyc, so a group may be only a fragment of its pathway.

1. Benzoate CoA ligase, EC 6.2.1.25
   ATP + CoA + 4 H+ + Benzoate -> AMP + Diphosphate + Benzoyl-CoA  (cytosol)

2. Benzoylsuccinyl-CoA thiolase
   CoA + 4 H+ + O-Succinylbenzoyl-CoA <-> Succinyl-CoA + Benzoyl-CoA  (cytosol)

3. Succinyl:benzoate CoA transferase
   4 H+ + Succinyl-CoA + Benzoate <-> Succinate + Benzoyl-CoA  (cytosol)
   Genes: EH55_RS03585 [WP_037974856_1]

4. Succinyl:4-hydroxybenzoate CoA transferase
   4-Hydroxybenzoate + Succinyl-CoA <-> Succinate + 4 hydroxybenoyl CoA  (cytosol)
   Genes: EH55_RS03585 [WP_037974856_1]

5. 4-hydroxybenzoylCoA reducatse
   6 H+ + 4 hydroxybenoyl CoA + Ferredoxin (reduced form 4:2) -> H2O + Benzoyl-CoA + Ferredoxin (oxidized form 4:2)  (cytosol)
   Genes: EH55_RS02145 [WP_051682559_1] and WP_081839398.1 and WP_081839415.1